One subsystem of 2702.479 (emmamglass/bacterialvaginosis_interactions), a genome-scale metabolic model of Gardnerella vaginalis: 30 reactions and 31 genes.
The model file names no subsystems; reactions are grouped by the subsystem or pathway that their identifiers have in BiGG, VMH, KEGG or MetaCyc, so a group may be only a fragment of its pathway.
The model names genes by KEGG entries, such as gvg:HMPREF0421_20757. These are probably homologs, not this organism's own genes.

1. CARBPSYN-RXN, EC 6.3.5.5
   H2O + 2 ATP + L-Glutamine + H2CO3 => Carbamoylphosphate + 2 ADP + Phosphate + L-Glutamate + 2 H+  (cytosol)
   Genes: gvg:HMPREF0421_20757 or gvh:HMPREF9231_0806 or haxi:HAALTHF_04080n

2. ASPCARBTRANS-RXN, EC 2.1.3.2
   L-Aspartate + Carbamoylphosphate => Phosphate + H+ + N-Carbamoyl-L-aspartate  (cytosol)
   Genes: gvg:HMPREF0421_20748

3. Dihydroorotase, EC 3.5.2.3
   H+ + N-Carbamoyl-L-aspartate <=> H2O + S-Dihydroorotate  (cytosol)
   Genes: gvg:HMPREF0421_20749

4. (S)-dihydroorotate:quinone oxidoreductase, EC 1.3.5.2
   Chinone + S-Dihydroorotate <=> Orotate + Quinol  (cytosol)
   Genes: gvh:HMPREF9231_1161

5. OPRT, EC 2.4.2.10
   PPi + H+ + Orotidylic acid <=> PRPP + Orotate  (cytosol)
   Genes: bla:BLA_0674 or gvh:HMPREF9231_0811

6. UMP diphosphorylase, EC 2.4.2.9
   Uracil + PRPP => PPi + H+ + UMP  (cytosol)
   Genes: gvg:HMPREF0421_20089

7. Ump Kinase, EC 2.7.4.14, 2.7.4.22, 2.7.4.4
   ATP + H+ + UMP <=> ADP + UDP  (cytosol)
   Genes: gvg:HMPREF0421_20809 or ske:Sked_19860

8. dUTP:uridine 5'-phosphotransferase, EC 2.7.1.48
   Uridine + dUTP <=> H+ + UMP + dUDP  (cytosol)

9. dCTP:uridine 5'-phosphotransferase, EC 2.7.1.48
   Uridine + dCTP <=> H+ + UMP + dCDP  (cytosol)

10. dTTP:uridine 5'-phosphotransferase, EC 2.7.1.48
   Uridine + TTP <=> H+ + UMP + dTDP  (cytosol)

11. Thymidylate Kinase, EC 2.7.4.12, 2.7.4.13, 2.7.4.9
   dTMP + ATP + H+ <=> dTDP + ADP  (cytosol)
   Genes: gvg:HMPREF0421_20269

12. 2'-Deoxycytidine diphosphate:oxidized-thioredoxin 2'-oxidoreductase, EC 1.17.4.1
   CDP + trdrd <=> dCDP + H2O + trdox  (cytosol)
   Genes: gvh:HMPREF9231_0189 or mev:Metev_0772 or gvg:HMPREF0421_21333

13. Cytidylate Kinase, EC 2.7.4.14, 2.7.4.25
   dCMP + ATP + H+ <=> ADP + dCDP  (cytosol)
   Genes: ske:Sked_19860

14. 2'-Deoxyuridine 5'-diphosphate:oxidized-thioredoxin, EC 1.17.4.1
   UDP + trdrd <=> dUDP + trdox + H2O  (cytosol)
   Genes: gvh:HMPREF9231_0189 or mev:Metev_0772 or gvg:HMPREF0421_21333

15. ATP:dUMP phosphotransferase, EC 2.7.4.4, 2.7.4.9
   ATP + H+ + dUMP <=> ADP + dUDP  (cytosol)
   Genes: gvg:HMPREF0421_20269

16. Thioredoxin Reductase (Nadph), EC 1.6.4.5, 1.8.1.9
   NADPH + H+ + trdox <=> NADP + trdrd  (cytosol)
   Genes: cmr:Cycma_1744 or gvg:HMPREF0421_20118 or tsm:ASU32_13775

17. (S)-Dihydroorotate:Nad+ Oxidoreductase, EC 1.3.1.14, 1.3.3.2
   NAD + S-Dihydroorotate <=> NADH + H+ + Orotate  (cytosol)
   Genes: gvg:HMPREF0421_20752

18. P1,P4-Bis(5'-Uridyl)-Tetraphosphate Uridylohydrolase, EC 3.6.1.17
   UppppU + H2O => UMP + UTP + H+  (cytosol)
   Genes: pas:Pars_2202

19. CTP synthase, EC 6.3.4.2
   H2O + ATP + L-Glutamine + UTP => ADP + Phosphate + L-Glutamate + CTP + 2 H+  (cytosol)
   Genes: gvg:HMPREF0421_21084

20. CTP aminohydrolase, EC 3.5.4.13
   H2O + CTP + H+ <=> NH3 + UTP  (cytosol)
   Genes: gvh:HMPREF9231_0072

21. Utp:Ammonia Ligase (Adp-Forming), EC 6.3.4.2
   ATP + NH3 + UTP => ADP + Phosphate + CTP + 2 H+  (cytosol)
   Genes: gvg:HMPREF0421_21084

22. ODCase, EC 4.1.1.23
   Orotidylic acid + H+ => CO2 + UMP  (cytosol)
   Genes: gvg:HMPREF0421_20750 or gvh:HMPREF9231_0805

23. Cytidine-5'-Monophosphate Phosphoribohydrolase, EC 3.2.2.10
   H2O + CMP <=> Cytosine + alpha-D-Ribose 5-phosphate  (cytosol)
   Genes: prag:EKN56_03970

24. Dctp Deaminase, EC 3.5.4.13
   dCTP + H2O + H+ <=> dUTP + NH3  (cytosol)
   Genes: gvh:HMPREF9231_0072

25. Dutp Pyrophosphatase, EC 3.6.1.19, 3.6.1.23
   H2O + dUTP => dUMP + PPi + 2 H+  (cytosol)
   Genes: gvh:HMPREF9231_1158 or cst:CLOST_0588 or gvg:HMPREF0421_20624

26. 5,10-Methylenetetrahydrofolate:dUMP C-methyltransferase, EC 2.1.1.45
   5-10-Methylenetetrahydrofolate + dUMP => Dihydrofolate + dTMP  (cytosol)
   Genes: gvg:HMPREF0421_20547

27. Cytidylate Kinase, EC 2.7.4.14, 2.7.4.25
   ATP + CMP + H+ <=> ADP + CDP  (cytosol)
   Genes: ske:Sked_19860

28. deoxyuridine:orthophosphate 2-deoxy-D-ribosyltransferase, EC 2.4.2.1, 2.4.2.23, 2.4.2.3
   Deoxyuridine + Phosphate <=> Uracil + deoxyribose-1-phosphate  (cytosol)
   Genes: psyt:DSAG12_03462

29. Uridine:Phosphate Alpha-D-Ribosyltransferase, EC 2.4.2.2, 2.4.2.3
   Uridine + Phosphate <=> Uracil + Ribose 1-phosphate  (cytosol)
   Genes: psyt:DSAG12_03462

30. ATP:pseudouridine 5'-phosphotransferase, EC 2.7.1.83
   Pseudouridine + ATP <=> Pseudouridine 5'-phosphate + ADP + H+  (cytosol)
   Genes: gvg:HMPREF0421_21148

Genes: gvg:HMPREF0421_20749, gvh:HMPREF9231_0189, mev:Metev_0772, gvg:HMPREF0421_21333, gvh:HMPREF9231_1161, gvg:HMPREF0421_20757, gvh:HMPREF9231_0806, haxi:HAALTHF_04080n, pas:Pars_2202, gvg:HMPREF0421_20750, gvh:HMPREF9231_0805, prag:EKN56_03970, gvg:HMPREF0421_21084, gvg:HMPREF0421_20089, bla:BLA_0674, gvh:HMPREF9231_0811, gvg:HMPREF0421_20748, gvh:HMPREF9231_0072, gvg:HMPREF0421_20809, ske:Sked_19860, gvh:HMPREF9231_1158, cst:CLOST_0588, gvg:HMPREF0421_20624, gvg:HMPREF0421_20269, psyt:DSAG12_03462, gvg:HMPREF0421_21148, gvg:HMPREF0421_20547, cmr:Cycma_1744, gvg:HMPREF0421_20118, tsm:ASU32_13775, gvg:HMPREF0421_20752

Subsystem: Pyrimidine metabolism